Fatty Acid Degradation in Eubacterium cellulosolvens 6
Subsystem of EMBL GEMs Eubacterium cellulosolvens 6, a genome-scale metabolic model of Eubacterium cellulosolvens 6. It holds 3 reactions and 2 genes.
The model file names no subsystems; reactions are grouped by the subsystem or pathway that their identifiers have in BiGG, VMH, KEGG or MetaCyc, so a group may be only a fragment of its pathway.

1. Acyl-CoA dehydrogenase (butanoyl-CoA) (ACOAD1), EC 1.3.99.2
   Crotonoyl-CoA + H+ + NADH → Butanoyl-CoA + NAD+  (cytosol)
   Genes: WP_004602418.1

2. Acyl-CoA dehydrogenase (hexanoyl-CoA) (ACOAD2), EC 1.3.1.44
   H+ + Trans-Hex-2-enoyl-CoA + NADH → Hexanoyl-CoA (n-C6:0CoA) + NAD+  (cytosol)
   Genes: WP_004602418.1

3. Fatty acid  CoA ligase  tetradecanoate (FACOAL140)
   ATP + CoA + Tetradecanoate (n-C14:0) → AMP + Diphosphate + Tetradecanoyl-CoA (n-C14:0CoA)  (cytosol)
   Genes: WP_004603914.1